Alanine, aspartate and glutamate metabolism in Aerococcus urinaehominis
Subsystem of 128944.3 (emmamglass/ProbioticsAndWomensHealth), a genome-scale metabolic model of Aerococcus urinaehominis. It holds 11 reactions and 14 genes.
The model file names no subsystems; reactions are grouped by the subsystem or pathway that their identifiers have in BiGG, VMH, KEGG or MetaCyc, so a group may be only a fragment of its pathway.
The model names genes by KEGG entries, such as auh:AWM75_04815. These are probably homologs, not this organism's own genes.

- H2O + NAD + L-Alanine <-> NADH + NH3 + Pyruvate + H+ in the cytosol. L-Alanine:NAD+ oxidoreductase (deaminating) (EC 1.4.1.1), encoded by auh:AWM75_04815 or auh:AWM75_00910.
- L-Asparagine + 2-Oxo acid <-> 2-Oxosuccinamate + L-Amino acid in the cytosol. L-Asparagine:2-oxo-acid aminotransferase (EC 2.6.1.14), encoded by soi:I872_02125.
- H2O + L-Asparagine -> NH3 + L-Aspartate in the cytosol. ASNN (EC 3.5.1.1, 3.5.1.38), encoded by lec:LGMK_02530.
- 2-Oxoglutarate + L-Aspartate <-> L-Glutamate + Oxaloacetate in the cytosol. 2-oxoglutarate-glutamate aminotransferase (EC 2.6.1.1), encoded by auh:AWM75_01420 or obt:OPIT5_30745.
- H2O + NADP + L-Glutamate <-> NADPH + NH3 + 2-Oxoglutarate + H+ in the cytosol. Glutamate Dehydrogenase 2 (EC 1.4.1.3, 1.4.1.4), encoded by auh:AWM75_01025.
- ATP + NH3 + L-Glutamate -> ADP + Phosphate + L-Glutamine + H+ in the cytosol. Glutamate-Ammonia Ligase (EC 6.3.1.2), encoded by auh:AWM75_05740.
- H2O + L-Glutamine -> NH3 + L-Glutamate in the cytosol. GLUN (EC 3.5.1.2, 3.5.1.38, 6.3.5.4), encoded by haxi:HAALTHF_04080n or ctak:4412677_00668 or ere:EUBREC_0732.
- L-Glutamine + D-fructose-6-phosphate <-> L-Glutamate + D-Glucosamine phosphate in the cytosol. Glucosamine--Fructose-6-Phosphate Aminotransferase (Isomerizing) (EC 2.6.1.16), encoded by auh:AWM75_04920.
- ATP + L-Aspartate + Citrulline -> PPi + AMP + 2 H+ + L-Argininosuccinate in the cytosol. ARGSS (EC 6.3.4.5), encoded by auh:AWM75_05100.
- L-Argininosuccinate <-> L-Arginine + Fumarate in the cytosol. 2-(Nomega-L-arginino)succinate arginine-lyase (fumarate-forming) (EC 4.3.2.1), encoded by auh:AWM75_05095.
- L-Aspartate <-> NH3 + Fumarate in the cytosol. L-Aspartate ammonia-lyase (EC 3.5.1.38, 4.3.1.1), no gene assigned.

Genes: auh:AWM75_01420, obt:OPIT5_30745, auh:AWM75_01025, haxi:HAALTHF_04080n, ctak:4412677_00668, ere:EUBREC_0732, auh:AWM75_04815, auh:AWM75_00910, auh:AWM75_05740, auh:AWM75_04920, auh:AWM75_05095, soi:I872_02125, auh:AWM75_05100, lec:LGMK_02530